One subsystem of KBase model GCF_000012505.1, a genome-scale metabolic model of Synechococcus sp. CC9902: 37 reactions and 25 genes.
The model file names no subsystems; reactions are grouped by the subsystem or pathway that their identifiers have in BiGG, VMH, KEGG or MetaCyc, so a group may be only a fragment of its pathway.

1. ATP:CMP phosphotransferase, EC 2.7.4.14, 2.7.4.25
   ATP + CMP + H+ <=> ADP + CDP  (cytosol)
   Genes: SYNCC9902_RS09675
   KEGG R00512

2. ATP:CDP phosphotransferase, EC 2.7.4.6
   ATP + CDP <=> ADP + CTP  (cytosol)
   Genes: SYNCC9902_RS11000
   KEGG R00570

3. UTP:ammonia ligase(ADP-forming), EC 6.3.4.2
   ATP + NH3 + UTP <=> ADP + Phosphate + CTP + 2 H+  (cytosol)
   Genes: SYNCC9902_RS11340
   KEGG R00571

4. CTP aminohydrolase, EC 3.5.4.13
   H2O + CTP + H+ => NH3 + UTP  (cytosol)
   Genes: SYNCC9902_RS10495
   KEGG R00568

5. UTP:L-glutamine amido-ligase (ADP-forming), EC 6.3.4.2
   H2O + ATP + L-Glutamine + UTP => ADP + Phosphate + L-Glutamate + CTP + 2 H+  (cytosol)
   Genes: SYNCC9902_RS11340
   KEGG R00573

6. 2'-Deoxyuridine 5'-triphosphate:oxydized-thioredoxin 2'-oxidoreductase, EC 1.17.4.2
   CTP + trdrd => H2O + dCTP + trdox  (cytosol)
   KEGG R02022

7. ATP:dCDP phosphotransferase, EC 2.7.4.6
   ATP + dCDP <=> ADP + dCTP  (cytosol)
   Genes: SYNCC9902_RS11000
   KEGG R02326

8. dCTP aminohydrolase, EC 3.5.4.13
   H2O + H+ + dCTP => NH3 + dUTP  (cytosol)
   Genes: SYNCC9902_RS10495
   KEGG R02325

9. ATP:dUDP phosphotransferase, EC 2.7.4.6
   ATP + dUDP <=> ADP + dUTP  (cytosol)
   Genes: SYNCC9902_RS11000
   KEGG R02331

10. NADPH:oxidized-thioredoxin oxidoreductase, EC 1.6.4.5, 1.8.1.9
   NADPH + H+ + trdox <=> NADP + trdrd  (cytosol)
   Genes: SYNCC9902_RS03435 and SYNCC9902_RS10155
   KEGG R02016

11. UTP:cytidine 5'-phosphotransferase, EC 2.7.1.48
   UTP + Cytidine <=> UDP + CMP + H+  (cytosol)
   Genes: SYNCC9902_RS05060
   KEGG R00516

12. ATP:UDP phosphotransferase, EC 2.7.4.6
   ATP + UDP <=> ADP + UTP  (cytosol)
   Genes: SYNCC9902_RS11000
   KEGG R00156

13. N-Carbamoyl-beta-alanine amidohydrolase, EC 3.5.1.6
   H2O + 2 H+ + 3-Ureidopropanoate => CO2 + NH3 + beta-Alanine  (cytosol)
   Genes: SYNCC9902_RS11455
   KEGG R00905

14. ATP:dCMP phosphotransferase, EC 2.7.4.14, 2.7.4.25
   ATP + H+ + dCMP <=> ADP + dCDP  (cytosol)
   Genes: SYNCC9902_RS09675
   KEGG R01665

15. Cytosine aminohydrolase, EC 3.5.4.1
   H2O + H+ + Cytosine => NH3 + Uracil  (cytosol)
   Genes: SYNCC9902_RS07760
   KEGG R00974

16. uracil hydro-lyase (adding D-ribose 5-phosphate;pseudouridine-5'-phosphate-forming), EC 3.2.-.-, 4.2.1.70
   Uracil + ribose-5-phosphate => H2O + Pseudouridine 5'-phosphate  (cytosol)
   Genes: (SYNCC9902_RS10010 and SYNCC9902_RS02735 and SYNCC9902_RS03425) or (SYNCC9902_RS10835 and SYNCC9902_RS03710)
   KEGG R01055

17. UMP:diphosphate phospho-alpha-D-ribosyltransferase, EC 2.4.2.9
   Uracil + PRPP => PPi + H+ + UMP  (cytosol)
   Genes: SYNCC9902_RS06115
   KEGG R00966

18. GTP:uridine 5'-phosphotransferase, EC 2.7.1.48
   GTP + Uridine <=> GDP + H+ + UMP  (cytosol)
   Genes: SYNCC9902_RS05060
   KEGG R00968

19. ATP:uridine 5'-phosphotransferase, EC 2.7.1.48
   ATP + Uridine <=> ADP + H+ + UMP  (cytosol)
   Genes: SYNCC9902_RS05060
   KEGG R00964

20. ITP:uridine 5'-phosphotransferase, EC 2.7.1.48
   ITP + Uridine <=> H+ + IDP + UMP  (cytosol)
   Genes: SYNCC9902_RS05060
   KEGG R00970

21. ITP:cytidine 5'-phosphotransferase, EC 2.7.1.48
   ITP + Cytidine <=> CMP + H+ + IDP  (cytosol)
   Genes: SYNCC9902_RS09675
   KEGG R00962

22. ATP:UMP phosphotransferase, EC 2.7.4.14, 2.7.4.22, 2.7.4.4
   ATP + H+ + UMP => ADP + UDP  (cytosol)
   KEGG R00158

23. UDP-glucose glucophosphohydrolase, EC 3.6.1.45, 3.6.1.8, 3.6.1.9
   2 H+ + Glucose-1-phosphate + UMP => H2O + UDP-glucose  (cytosol)
   KEGG R00287

24. Orotidine-5'-phosphate:diphosphate phospho-alpha-D-ribosyl-transferase, EC 2.4.2.10
   PRPP + Orotate => PPi + H+ + Orotidylic acid  (cytosol)
   Genes: SYNCC9902_RS01240
   KEGG R01870

25. orotidine-5'-phosphate carboxy-lyase (UMP-forming), EC 4.1.1.23
   H+ + Orotidylic acid => CO2 + UMP  (cytosol)
   Genes: SYNCC9902_RS02875
   KEGG R00965

26. (S)-Dihydroorotate amidohydrolase, EC 3.5.2.3
   H2O + S-Dihydroorotate <=> H+ + N-Carbamoyl-L-aspartate  (cytosol)
   Genes: SYNCC9902_RS08380 and SYNCC9902_RS04495
   KEGG R01993

27. GTP:cytidine 5'-phosphotransferase, EC 2.7.1.-, 2.7.1.48
   GTP + Cytidine <=> GDP + CMP + H+  (cytosol)
   Genes: SYNCC9902_RS05060
   KEGG R00517

28. 5-Methylcytosine aminohydrolase, EC 3.5.4.1
   H2O + H+ + 5-Methylcytosine => NH3 + Thymine  (cytosol)
   Genes: SYNCC9902_RS07760
   KEGG R01411

29. hydrogen-carbonate:L-glutamine amido-ligase (ADP-forming, carbamate-phosphorylating), EC 6.3.5.5
   H2O + 2 ATP + L-Glutamine + H2CO3 => 2 ADP + Phosphate + L-Glutamate + 2 H+ + Carbamoylphosphate  (cytosol)
   Genes: SYNCC9902_RS06555 and SYNCC9902_RS04210
   KEGG R00575

30. Carbamoyl-phosphate:L-aspartate carbamoyltransferase, EC 2.1.3.2
   L-Aspartate + Carbamoylphosphate => Phosphate + H+ + N-Carbamoyl-L-aspartate  (cytosol)
   Genes: SYNCC9902_RS11465 and SYNCC9902_RS10390
   KEGG R01397

31. ATP:cytidine 5'-phosphotransferase, EC 2.7.1.-, 2.7.1.213, 2.7.1.48
   ATP + Cytidine <=> ADP + CMP + H+  (cytosol)
   Genes: SYNCC9902_RS05060
   KEGG R00513

32. 3-Ureidoisobutyrate amidohydrolase, EC 3.5.1.6
   H2O + 2 H+ + 3-Ureidoisobutyrate => CO2 + NH3 + 3-Aminoisobutanoate  (cytosol)
   Genes: SYNCC9902_RS11455
   KEGG R04666

33. ATP:dUMP phosphotransferase, EC 2.7.4.4, 2.7.4.9
   ADP + dUDP => ATP + H+ + dUMP  (cytosol)
   KEGG R02098

34. 2'-Deoxyuridine 5'-monophosphate phosphohydrolase, EC 3.1.3.5
   H2O + dUMP => Phosphate + Deoxyuridine  (cytosol)
   Genes: SYNCC9902_RS07545
   KEGG R02102

35. 5,10-methylenetetrahydrofolate,NADPH:dUMP C-methyltransferase, EC 2.1.1.148
   5-10-Methylenetetrahydrofolate + dUMP + FADH2 => FAD + H+ + Tetrahydrofolate + dTMP  (cytosol)
   KEGG R06613

36. ATP:dTMP phosphotransferase, EC 2.7.4.12, 2.7.4.13, 2.7.4.9
   ATP + H+ + dTMP <=> ADP + dTDP  (cytosol)
   Genes: SYNCC9902_RS01510
   KEGG R02094

37. ATP:dTDP phosphotransferase, EC 2.7.4.6
   ATP + dTDP <=> ADP + TTP  (cytosol)
   Genes: SYNCC9902_RS11000
   KEGG R02093

Genes: SYNCC9902_RS09675, SYNCC9902_RS11000, SYNCC9902_RS11455, SYNCC9902_RS02875, SYNCC9902_RS07760, SYNCC9902_RS01240, SYNCC9902_RS08380, SYNCC9902_RS04495, SYNCC9902_RS05060, SYNCC9902_RS10010, SYNCC9902_RS02735, SYNCC9902_RS03425, SYNCC9902_RS10835, SYNCC9902_RS03710, SYNCC9902_RS06115, SYNCC9902_RS11340, SYNCC9902_RS11465, SYNCC9902_RS10390, SYNCC9902_RS10495, SYNCC9902_RS06555, SYNCC9902_RS04210, SYNCC9902_RS07545, SYNCC9902_RS01510, SYNCC9902_RS03435, SYNCC9902_RS10155

Subsystem: Pyrimidine metabolism